One subsystem of AGORA2 Salmonella enterica subsp enterica serovar Hadar str RI 05P066, a genome-scale metabolic model of Salmonella enterica subsp enterica serovar Hadar str RI 05P066, version 2.01: 18 reactions and 33 genes.

1. N-Acetylglucosamine Kinase, EC 2.7.1.59
   N-acetyl-D-glucosamine + ATP => N-acetyl-D-glucosamine 6-phosphate(2-) + ADP + H+  (cytosol)

2. Phosphoacetylglucosamine Mutase, EC 5.4.2.3
   N-acetyl-D-glucosamine 6-phosphate(2-) <=> N-Acetyl-D-glucosamine 1-phosphate  (cytosol)
   Genes: SEH_RS19125 or WP_000816454.1

3. UDP-N-Acetylglucosamine Diphosphorylase, EC 2.7.7.23
   N-Acetyl-D-glucosamine 1-phosphate + H+ + UTP => Diphosphate + UDP-N-acetyl-alpha-D-glucosamine(2-)  (cytosol)
   Genes: (SEH_RS22760 and SEH_RS22760) or (WP_000253994.1 or SEH_RS12550)

4. UDP-N-acetylglucosamine 2-epimerase, EC 5.1.3.14
   UDP-N-acetyl-alpha-D-glucosamine(2-) <=> UDP-N-acetyl-D-mannosamine  (cytosol)
   Genes: WP_000866685.1 or SEH_RS22500

5. UDP-N-acetyl-D-mannosamine oxidoreductase, EC 1.1.1.336
   H2O + 2 NAD+ + UDP-N-acetyl-D-mannosamine => 3 H+ + 2 NADH + UDP-N-acetyl-D-mannosaminouronate  (cytosol)
   Genes: WP_000011240.1 or SEH_RS22495

6. UDP-N-acetyl-D-glucosamine 2-epimerase (Hydrolysis), EC 3.2.1.183, 5.1.3.14, 5.1.3.7
   H2O + UDP-N-acetyl-alpha-D-glucosamine(2-) <=> N-acetyl-D-mannosamine + H+ + UDP  (cytosol)
   Genes: WP_000866685.1 or SEH_RS22500

7. N-Acetyl-D-Mannosamine Kinase, EC 2.7.1.60
   N-acetyl-D-mannosamine + ATP => N-acetyl-D-mannosamine 6-phosphate(2-) + ADP + H+  (cytosol)
   Genes: SEH_RS20225 or WP_000208969.1

8. N-acetylmannosamine 6-phosphate epimerase, EC 5.1.3.9
   N-acetyl-D-mannosamine 6-phosphate(2-) <=> N-acetyl-D-glucosamine 6-phosphate(2-)  (cytosol)
   Genes: SEH_RS20220 or SEH_RS26100 or WP_000054441.1 or WP_001535983.1

9. N-Acetylglucosamine-6-Phosphate Deacetylase, EC 3.5.1.25
   N-acetyl-D-glucosamine 6-phosphate(2-) + H2O => Acetate + D-Glucosamine 6-phosphate  (cytosol)
   Genes: SEH_RS27160 or WP_000271186.1

10. Glucosamine-6-Phosphate Deaminase, EC 3.5.99.6
   D-Glucosamine 6-phosphate + H2O => D-Fructose 6-phosphate + Ammonium  (cytosol)
   Genes: SEH_RS27155 or WP_001237059.1

11. Glutamine-Fructose-6-Phosphate Transaminase, EC 2.6.1.16
   D-Fructose 6-phosphate + L-glutamine => D-Glucosamine 6-phosphate + L-glutamate  (cytosol)
   Genes: SEH_RS22765 or (SEH_RS16260 or WP_000763117.1)

12. UDP-N-Acetylglucosamine 4-Epimerase, EC 5.1.3.7
   UDP-N-acetyl-alpha-D-glucosamine(2-) <=> UDP-N-acetyl-D-galactosamine(2-)  (cytosol)
   Genes: SEH_RS24620 or (SEH_RS24620 or WP_001265465.1)

13. UDP-N-acetylglucosamine acyltransferase, EC 2.3.1.129
   (R)-3-Hydroxytetradecanoyl-[acyl-carrier protein] + UDP-N-acetyl-alpha-D-glucosamine(2-) <=> acyl carrier protein + UDP-3-O-(3-hydroxytetradecanoyl)-N-acetylglucosamine  (cytosol)
   Genes: SEH_RS28110 or WP_000565950.1

14. UDP-N-acetylglucosamine 1-carboxyvinyltransferase (EC 2.5.1.7)
   Phosphoenolpyruvate + UDP-N-acetyl-alpha-D-glucosamine(2-) <=> phosphate + UDP-N-acetyl-3-O-(1-carboxyvinyl)-D-glucosamine  (cytosol)
   Genes: SEH_RS20365 or WP_000357288.1

15. N-Acetylneuraminate lyase, EC 4.1.3.3
   N-acetylneuraminate => N-acetyl-D-mannosamine + Pyruvate  (cytosol)
   Genes: (WP_001029665.1 or SEH_RS20210) or (WP_001029665.1 or SEH_RS20210)

16. CDPglucose 4,6-hydro-lyase, EC 4.2.1.45
   CDPglucose => CDP-4-dehydro-6-deoxy-D-glucose + H2O  (cytosol)
   Genes: SEH_RS08130 or (WP_001115209.1 or SEH_RS24550)

17. UDPglucosamine 4-epimerase
   UDP-glucosamine <=> UDP-galactosamine  (cytosol)
   Genes: WP_001265465.1 or SEH_RS24620

18. Hexokinase (D-Glucosamine:ATP), EC 2.7.1.1, 2.7.1.8
   ATP + D-Glucosamine => ADP + D-Glucosamine 6-phosphate + H+  (cytosol)

Subsystem: Aminosugar metabolism